Clostridium difficile R20291 (cgj-tang/MAMBO_MCMC_run): Tyrosine, Tryptophan, and Phenylalanine Metabolism
Organism: Clostridioides difficile R20291
16 reactions and 17 genes.
The model file names no subsystems; reactions are grouped by the subsystem or pathway that their identifiers have in BiGG, VMH, KEGG or MetaCyc, so a group may be only a fragment of its pathway.

- D-Erythrose 4-phosphate + Water + Phosphoenolpyruvate → 2-Dehydro-3-deoxy-D-arabino-heptonate 7-phosphate + hydrogenphosphate in the cytosol. 3-deoxy-D-arabino-heptulosonate 7-phosphate synthetase (EC 4.1.2.15), encoded by 645463.20.peg.1865 [g278] or 645463.20.peg.1388 [g279].
- 2-Dehydro-3-deoxy-D-arabino-heptonate 7-phosphate → 3-Dehydroquinate + hydrogenphosphate in the cytosol. 3-dehydroquinate synthase (EC 4.2.3.4), encoded by 645463.20.peg.1866 [g303].
- 3-Dehydroquinate → 3-Dehydroshikimate + Water in the cytosol. 3-dehydroquinate dehydratase, irreversible (EC 4.2.1.10), encoded by 645463.20.peg.2299 [g304].
- 3-Dehydroshikimate + proton + Nicotinamide adenine dinucleotide phosphate - reduced ⇌ Nicotinamide adenine dinucleotide phosphate + Shikimate in the cytosol. shikimate dehydrogenase (EC 1.1.1.25), encoded by 645463.20.peg.2791 [g687] or 645463.20.peg.1870 [g688].
- ATP + Shikimate → ADP + proton + Shikimate 5-phosphate in the cytosol. shikimate kinase (EC 2.7.1.71), encoded by 645463.20.peg.1871 [g689].
- Phosphoenolpyruvate + Shikimate 5-phosphate ⇌ 5-O-(1-Carboxyvinyl)-3-phosphoshikimate + hydrogenphosphate in the cytosol. 3-phosphoshikimate 1-carboxyvinyltransferase (EC 2.5.1.19), encoded by 645463.20.peg.1867 [g642].
- 5-O-(1-Carboxyvinyl)-3-phosphoshikimate → chorismate + hydrogenphosphate in the cytosol. chorismate synthase (EC 4.2.3.5), encoded by 645463.20.peg.1868 [g239].
- chorismate + L-glutamine → anthranilate + L-glutamate(1-) + proton + pyruvate in the cytosol. anthranilate synthase (EC 4.1.3.27), encoded by 645463.20.peg.1102 [g75].
- 2-Oxoglutarate + L-phenylalanine ⇌ L-glutamate(1-) + keto-phenylpyruvate in the cytosol. phenylalanine transaminase (EC 2.6.1.58), encoded by 645463.20.peg.2919 [g175] or 645463.20.peg.2452 [g173] or ((645463.20.peg.1490 [g469] or 645463.20.peg.2586 [g495]) and 645463.20.peg.2281 [g494]).
- 2-Oxoglutarate + L-tyrosine ⇌ 3-(4-hydroxyphenyl)pyruvate + L-glutamate(1-) in the cytosol. tyrosine transaminase (EC 2.6.1.5), encoded by 645463.20.peg.2919 [g175] or 645463.20.peg.2452 [g173] or ((645463.20.peg.1490 [g469] or 645463.20.peg.2586 [g495]) and 645463.20.peg.2281 [g494]).
- 3-(4-hydroxyphenyl)pyruvate + Coenzyme A + Oxidized ferredoxin + proton ⇌ carbon dioxide + Reduced ferredoxin + 4-Hydroxyphenylacetyl-CoA in the cytosol. indolepyruvate ferredoxin oxidoreductase (hydroxyphenylpyvurate) (EC 1.2.7.8), no gene assigned.
- Coenzyme A + Oxidized ferredoxin + proton + keto-phenylpyruvate ⇌ carbon dioxide + Reduced ferredoxin + phenylacetyl-CoA(4-) in the cytosol. indolepyruvate ferredoxin oxidoreductase (phenylpyvurate) (EC 1.2.7.8), no gene assigned.
- chorismate → Prephenate in the cytosol. chorismate mutase (EC 5.4.99.5), encoded by 645463.20.peg.1869 [g238].
- Nicotinamide adenine dinucleotide + Prephenate → 3-(4-hydroxyphenyl)pyruvate + carbon dioxide + Nicotinamide adenine dinucleotide - reduced in the cytosol. prephenate dehydrogenase (EC 1.3.1.12), encoded by 645463.20.peg.1872 [g503].
- Nicotinamide adenine dinucleotide phosphate + Prephenate → 3-(4-hydroxyphenyl)pyruvate + carbon dioxide + Nicotinamide adenine dinucleotide phosphate - reduced in the cytosol. PrephenateNADP+ oxidoreductase(decarboxylating) (EC 1.3.1.13), encoded by 645463.20.peg.1872 [g503].
- proton + Prephenate → carbon dioxide + Water + keto-phenylpyruvate in the cytosol. prephenate dehydratase (EC 4.2.1.51), encoded by 645463.20.peg.1869 [g238].

Genes: 645463.20.peg.1102, 645463.20.peg.1869, 645463.20.peg.1868, 645463.20.peg.1865, 645463.20.peg.1388, 645463.20.peg.1866, 645463.20.peg.2299, 645463.20.peg.2919, 645463.20.peg.2452, 645463.20.peg.1490, 645463.20.peg.2586, 645463.20.peg.2281, 645463.20.peg.1872, 645463.20.peg.1867, 645463.20.peg.2791, 645463.20.peg.1870, 645463.20.peg.1871